Organism: Homo sapiens
Category: Metabolic

## Description
A triglyceride (TG, triacylglycerol, TAG, or triacylglyceride) is an ester derived from glycerol and three fatty acids. Triglycerides are the main constituents of body fat in humans and other animals, as well as vegetable fat. They are also present in the blood to enable the bidirectional transference of adipose fat and blood glucose from the liver, and are a major component of human skin oils. (Wikipedia) De novo biosynthesis of triglycerides is also known as the phosphatidic acid pathway, and it is mainly associated with the liver and adipose tissue. All membrane-localized enzymes are coloured dark green in the image. First, dihydroxyacetone phosphate (or glycerone phosphate) from glycolysis is used by the cytosolic enzyme glycerol-3-phosphate dehydrogenase [NAD(+)] to synthesize sn-glycerol 3-phosphate. Second, the mitochondrial outer membrane enzyme glycerol-3-phosphate acyltransferase esterifies an acyl-group to the sn-1 position of sn-glycerol 3-phosphate to form 1-acyl-sn-glycerol 3-phosphate (lysophosphatidic acid or LPA). The next three steps are localized to the endoplasmic reticulum membrane. The enzyme 1-acyl-sn-glycerol-3-phosphate acyltransferase converts LPA into phosphatidic acid (1,2-diacyl-sn-glycerol 3-phosphate) by esterifying an acyl-group to the sn-2 position of the glycerol backbone. Next, magnesium-dependent phosphatidate phosphatase catalyzes the conversion of phosphatidic acid into diacylglycerol. Last, the enzyme diacylglycerol O-acyltransferase synthesizes triacylglycerol from diacylglycerol and a fatty acyl-CoA.

## Reactions
1. NADH + Dihydroxyacetone phosphate + Hydrogen Ion => NAD + Glycerol 3-phosphate; enzyme: Glycerol-3-phosphate dehydrogenase [NAD(+)], cytoplasmic (GPD1)
2. Linoleoyl-CoA + Glycerol 3-phosphate => Coenzyme A + LPA(18:2(9Z,12Z)/0:0); enzyme: Glycerol-3-phosphate acyltransferase 1, mitochondrial (GPAM)
3. Eicosapentaenoyl-CoA + LPA(18:2(9Z,12Z)/0:0) => Coenzyme A + PA(18:2(9Z,12Z)/20:5(5Z,8Z,11Z,14Z,17Z)); enzyme: 1-acyl-sn-glycerol-3-phosphate acyltransferase alpha (AGPAT1)
4. Water + PA(18:2(9Z,12Z)/20:5(5Z,8Z,11Z,14Z,17Z)) => DG(18:2(9Z,12Z)/20:5(5Z,8Z,11Z,14Z,17Z)/0:0) + Phosphate; enzyme: Phosphatidate phosphatase LPIN1 (LPIN1)
5. DG(18:2(9Z,12Z)/20:5(5Z,8Z,11Z,14Z,17Z)/0:0) + Arachidonyl-CoA => Coenzyme A + TG(18:2(9Z,12Z)/20:5(5Z,8Z,11Z,14Z,17Z)/20:4(5Z,8Z,11Z,14Z)); enzyme: Diacylglycerol O-acyltransferase 1 (DGAT1)

## Linked pathways
Glycolysis via Dihydroxyacetone phosphate

## Proteins
1-acyl-sn-glycerol-3-phosphate acyltransferase alpha (AGPAT1, Q99943); Diacylglycerol O-acyltransferase 1 (DGAT1, O75907); Glycerol-3-phosphate acyltransferase 1, mitochondrial (GPAM, Q9HCL2); Glycerol-3-phosphate dehydrogenase [NAD(+)], cytoplasmic (GPD1, P21695); Phosphatidate phosphatase LPIN1 (LPIN1, Q14693)

## Metabolites
Arachidonyl-CoA; Coenzyme A; DG(18:2(9Z,12Z)/20:5(5Z,8Z,11Z,14Z,17Z)/0:0); Dihydroxyacetone phosphate; Eicosapentaenoyl-CoA; Glycerol 3-phosphate; Hydrogen Ion; LPA(18:2(9Z,12Z)/0:0); Linoleoyl-CoA; NAD; NADH; PA(18:2(9Z,12Z)/20:5(5Z,8Z,11Z,14Z,17Z)); Phosphate; TG(18:2(9Z,12Z)/20:5(5Z,8Z,11Z,14Z,17Z)/20:4(5Z,8Z,11Z,14Z)); Water

## References
PMID 18238778, PMID 21873652, PMID 16214399, PMID 8944226, PMID 24549054, PMID 7772607, PMID 14702039, PMID 17974005

Pathway: De Novo Triacylglycerol Biosynthesis TG(18:2(9Z,12Z)/20:5(5Z,8Z,11Z,14Z,17Z)/20:4(5Z,8Z,11Z,14Z)) (SMP0024390, PW025265)